LBulg.lcts.l3 (cnapy-org/metabolic-pathway-maps): genome-scale metabolic model of an organism or community that the file does not name
File LBulg.lcts.l3.xml in the GitHub repository cnapy-org/metabolic-pathway-maps.
Model%252520LBUL%252520%252528Lactobacillus%252520bulgaricus%252529%252520generated%252520with%252520PySCeS%252520CBM%252520%2525280.6.0%252520%25255Br1115%25255D%252529%252520on%252520Thu%25252C%25252020%252520Sep%2525202012%25252012%25253A31%25253A09.

The model has 474 reactions, 551 metabolites and 0 genes. Metabolites by compartment: cytosol 423, extra_organism 128.

Subsystems (reactions, genes):
- GENE_ASSOCIATION: PROTEIN_CLASS: PROTEIN_ASSOCIATION:: 474, 0

Biomass reaction protein synthesis LPL belonging to biomass version 60: 0.125 L Alanyl tRNA Ala + 0.04 L Arginyl tRNA Arg + 0.06 L Asparaginyl tRNA Asn + 0.06 L Aspartyl tRNA Asp + 0.306 ATP + 0.011 L Cysteinyl tRNA Cys + 0.083 L Glutaminyl tRNA Gln + 0.023 L Glutamyl tRNA Glu + 0.084 Glycyl tRNA Gly + 2 GTP + 2.306 H2O + 0.017 L Histidyl tRNA His + 0.043 L Isoleucyl tRNA Ile + 0.078 L Leucyl tRNA Leu + 0.066 L Lysine tRNA Lys + 0.022 L Methionyl tRNA Met + 0.034 L Phenylalanyl tRNA Phe + 0.04 L Prolyl tRNA Pro + 0.056 L Seryl tRNA Ser + 0.064 L Threonyl tRNA Thr + 0.006 L Tryptophanyl tRNA Trp + 0.028 L Tyrosyl tRNA Tyr + 0.06 L Valyl tRNA Val => 0.001 L plantarum specific protein composition for biomass version 60 + 0.306 ADP + 2 GDP + 2.306 H + 2.306 Phosphate + 0.125 tRNA Ala + 0.04 tRNA Arg + 0.06 tRNA Asn + 0.06 tRNA Asp + 0.011 tRNA Cys + 0.106 tRNA Glu + 0.084 tRNA Gly + 0.017 tRNA His + 0.043 tRNA Ile + 0.078 tRNA Leu + 0.066 tRNA Lys + 0.022 tRNA Met + 0.034 tRNA Phe + 0.04 tRNA Pro + 0.056 tRNA Ser + 0.064 tRNA Thr + 0.006 tRNA Trp + 0.028 tRNA Tyr + 0.06 tRNA Val

Biomass reaction biomass equation LBUL specific: 0.1294 capsular polysaccharide linkage unit LPL specific + 0.000617 DNA LPL specific + 0.01378 glycerol teichoic acid with glucose substitutions n25 + 0.1462 peptidoglycan with D lac as C terminal residue to form pentadepsipeptide + 0.00243 L plantarum specific protein composition for biomass version 60 + 0.002784 RNA LPL specific + 27.2 ATP + 1e-05 Biotin + 1.8e-05 Cardiolipin LPL specific + 0.0002 Coenzyme A + 27.2 H2O + 0.000164 1 lysyl phosphatidyl glycerol LPL specific + 0.002 Nicotinamide adenine dinucleotide + 0.000625 Phospatidylglycerol LPL specific + 1e-06 Pyridoxal 5 phosphate + 1e-05 5 6 7 8 Tetrahydrofolate + 1e-05 Thiamine diphosphate + 0.0002 Undecaprenyl diphosphate => 27.2 ADP + 27.2 H + 27.2 Phosphate